BiGGr 562_5740: genome-scale metabolic model of Escherichia coli (genome 562.5740)
A strain model in the BiGGr repository.

The model has 2732 reactions, 1943 metabolites and 1501 genes. Metabolites by compartment: cytosol 1134, periplasm 467, extracellular space 342.
The model file names no subsystems; reactions are grouped by the subsystem or pathway that their identifiers have in BiGG, VMH, KEGG or MetaCyc, so a group may be only a fragment of its pathway.

Subsystems (reactions, genes):
- Reactions with no subsystem: 579, 253
- Exchange and demand reactions: 337, 0
- Transport, Inner Membrane: 301, 271
- Transport, Outer Membrane Porin: 268, 9
- Alternate Carbon Metabolism: 208, 196
- Cofactor and Prosthetic Group Biosynthesis: 145, 134
- Transport: 132, 106
- Nucleotide Salvage Pathway: 128, 84
- Inorganic Ion Transport and Metabolism: 68, 68
- Cell Envelope Biosynthesis: 54, 40
- Oxidative Phosphorylation: 49, 94
- Glycerophospholipid metabolism: 39, 11
- Transport, Outer Membrane: 39, 21
- Arginine and proline metabolism: 38, 39
- Membrane Lipid Metabolism: 29, 10
- Purine and Pyrimidine Biosynthesis: 26, 21
- Tyrosine, Tryptophan, and Phenylalanine Metabolism: 24, 24
- Lipopolysaccharide Biosynthesis / Recycling: 22, 23
- Threonine and Lysine Metabolism: 19, 25
- Glycolysis / Gluconeogenesis: 18, 32
- Glycine and Serine Metabolism: 18, 20
- Valine, leucine, and isoleucine metabolism: 16, 16
- Nitrogen metabolism: 14, 10
- Methionine Metabolism: 14, 10
- Citric Acid Cycle: 12, 21
- Cysteine Metabolism: 12, 20
- Pentose phosphate pathway: 12, 14
- Nucleotide Metabolism: 9, 9
- Pyruvate metabolism: 9, 34
- Methylglyoxal Metabolism: 9, 12
- Alanine and Aspartate Metabolism: 8, 12
- Histidine metabolism: 8, 9
- Metabolite Repair: 8, 2
- Anaplerotic Reactions: 7, 10
- Folate Metabolism: 7, 8
- Cofactor and Prosthetic Group Metabolism: 5, 7
- Glyoxylate Metabolism: 5, 4
- Murein Recycling: 5, 5
- Glutamate metabolism: 4, 6
- Purine metabolism: 3, 2
- Amino Acid Metabolism: 2, 2
- Carbohydrates and related molecules: 2, 4
- Alternate Carbon: 2, 1
- Inorganic polyphosphates metabolism: 1, 3
- Vitamins & Cofactor Biosynthesis: 1, 1
- Nicotinate and nicotinamide metabolism: 1, 2
- Cell Wall/Membrane/Envelope Metabolism: 1, 1
- Folate biosynthesis: 1, 1
- Nucleotides and nucleic acids: 1, 0
- Carbohydrate Metabolism: 1, 1
- Pyrimidine metabolism: 1, 2
- Glycine, serine and threonine metabolism: 1, 1
- Alternate Carbon and Nitrogen source, Amines and Polyamines Metabolism: 1, 1
- Galactose metabolism: 1, 1
- Amino acids and related molecules: 1, 1
- ROS Detoxification: 1, 2
- Other Amino Acid Metabolism: 1, 1
- Biomass and maintenance functions: 1, 0
- Glutathione metabolism: 1, 1
- Vitamin B6 metabolism: 1, 1
- Benzoate degradation: 1, 1

Biomass reaction Biomass reaction: 0.000223 (6R)-10-formyltetrahydrofolate(2-) [cytosol] + 2.6e-05 di-mu-sulfido-diiron(2+) [cytosol] + 0.000223 3-(all-trans-octaprenyl)benzene-1,2-diol [cytosol] + 0.00026 tetra-mu3-sulfido-tetrairon(2+) [cytosol] + 0.513689 L-alanine [cytosol] + 0.000223 (S)-S-adenosyl-L-methionine [cytosol] + 0.295792 L-argininium(1+) [cytosol] + 0.241055 L-asparagine [cytosol] + 0.241055 L-aspartate(1-) [cytosol] + 75.5522 ATP(4-) [cytosol] + 2e-06 biotinate [cytosol] + 0.005205 calcium(2+) [cytosol] + 0.005205 chloride [cytosol] + 0.000576 coenzyme A(4-) [cytosol] + 2.5e-05 cobalt(2+) [cytosol] + 0.133508 CTP(4-) [cytosol] + 0.000709 copper(2+) [cytosol] + 0.09158 L-cysteine zwitterion [cytosol] + 0.026166 dATP(4-) [cytosol] + 0.027017 dCTP(4-) [cytosol] + 0.027017 dGTP(4-) [cytosol] + 0.026166 dTTP(4-) [cytosol] + 0.000223 Flavin adenine dinucleotide oxidized [cytosol] + 0.006715 iron(2+) [cytosol] + 0.007808 iron(3+) [cytosol] + 0.26316 L-glutamine [cytosol] + 0.26316 L-glutamate(1-) [cytosol] + 0.612638 glycine [cytosol] + 0.215096 GTP(4-) [cytosol] + 70.0288 water [cytosol] + 0.094738 L-histidine zwitterion [cytosol] + 0.290529 L-isoleucine zwitterion [cytosol] + 0.195193 potassium(1+) [cytosol] + 0.019456 (KDO)2-lipid IVA(6-) [extracellular space] + 0.450531 L-leucine zwitterion [cytosol] + 0.343161 L-lysinium(1+) [cytosol] + 0.153686 L-methionine [cytosol] + 0.008675 magnesium(2+) [cytosol] + 0.000223 (6R)-5,10-methylenetetrahydrofolate(2-) [cytosol] + 0.000691 manganese(2+) [cytosol] + 7e-06 molybdate [cytosol] + 0.013894 Two disacharide linked murein units, pentapeptide crosslinked tetrapeptide (A2pm->D-ala) (middle of chain) [periplasm] + 0.001831 NAD(1-) [cytosol] + 0.000447 NADP(3-) [cytosol] + 0.013013 ammonium [cytosol] + 0.000323 nickel(2+) [cytosol] + 0.063814 1,2-dihexadecanoyl-sn-glycero-3-phosphoethanolamine zwitterion [periplasm] + 0.075214 Phosphatidylethanolamine (dihexadec-9enoyl, n-C16:1) [periplasm] + 0.185265 L-phenylalanine zwitterion [cytosol] + 0.000223 ferroheme b(2-) [cytosol] + 0.221055 L-proline [cytosol] + 0.000223 pyridoxal 5'-phosphate(2-) [cytosol] + 0.000223 riboflavin [cytosol] + 0.215792 L-serine [cytosol] + 0.000223 siroheme(8-) [cytosol] + 0.004338 sulfate [cytosol] + 9.8e-05 succinyl-CoA(5-) [cytosol] + 0.000223 (6S)-5,6,7,8-tetrahydrofolate(2-) [cytosol] + 0.000223 thiamine(1+) diphosphate(3-) [cytosol] + 0.253687 L-threonine zwitterion [cytosol] + 0.056843 L-tryptophan zwitterion [cytosol] + 0.137896 L-tyrosine [cytosol] + 5.5e-05 ditrans,polycis-undecaprenyl diphosphate(3-) [cytosol] + 0.144104 UTP(4-) [cytosol] + 0.423162 L-valine zwitterion [cytosol] + 0.000341 zinc(2+) [cytosol] => 75.3772 ADP(3-) [cytosol] + 75.3772 hydron [cytosol] + 75.3732 hydrogenphosphate [cytosol] + 0.773903 diphosphate(3-) [cytosol]

Biomass reaction Biomass reaction: 0.000223 (6R)-10-formyltetrahydrofolate(2-) [cytosol] + 0.000223 2-demethylmenaquinol-8 [cytosol] + 2.5e-05 di-mu-sulfido-diiron(2+) [cytosol] + 0.000248 tetra-mu3-sulfido-tetrairon(2+) [cytosol] + 0.000223 5-Methyltetrahydrofolate [cytosol] + 0.000279 acetyl-CoA(4-) [cytosol] + 0.000223 cobamamide [cytosol] + 0.499149 L-alanine [cytosol] + 0.000223 (S)-S-adenosyl-L-methionine [cytosol] + 0.28742 L-argininium(1+) [cytosol] + 0.234232 L-asparagine [cytosol] + 0.234232 L-aspartate(1-) [cytosol] + 75.5522 ATP(4-) [cytosol] + 2e-06 biotinate [cytosol] + 0.004952 calcium(2+) [cytosol] + 0.000223 chorismate(2-) [cytosol] + 0.004952 chloride [cytosol] + 0.002944 Cardiolipin (tetrahexadecanoyl, n-C16:0) [periplasm] + 0.00229 Cardiolipin (tetrahexadec-9-enoyl, n-C16:1) [periplasm] + 0.00118 Cardiolipin (tetraoctadec-11-enoyl, n-C18:1) [periplasm] + 0.000168 coenzyme A(4-) [cytosol] + 2.4e-05 cobalt(2+) [cytosol] + 0.008151 Core oligosaccharide lipid A [extracellular space] + 0.129799 CTP(4-) [cytosol] + 0.000674 copper(2+) [cytosol] + 0.088988 L-cysteine zwitterion [cytosol] + 0.024805 dATP(4-) [cytosol] + 0.025612 dCTP(4-) [cytosol] + 0.025612 dGTP(4-) [cytosol] + 0.024805 dTTP(4-) [cytosol] + 0.000223 enterobactin [cytosol] + 0.000223 Flavin adenine dinucleotide oxidized [cytosol] + 0.006388 iron(2+) [cytosol] + 0.007428 iron(3+) [cytosol] + 0.255712 L-glutamine [cytosol] + 0.255712 L-glutamate(1-) [cytosol] + 0.595297 glycine [cytosol] + 0.154187 Glycogen [cytosol] + 0.000223 glutathionate(1-) [cytosol] + 0.209121 GTP(4-) [cytosol] + 70.0288 water [cytosol] + 0.000223 ferroheme o(2-) [cytosol] + 0.092056 L-histidine zwitterion [cytosol] + 0.282306 L-isoleucine zwitterion [cytosol] + 0.18569 potassium(1+) [cytosol] + 0.437778 L-leucine zwitterion [cytosol] + 3e-06 Lipoate (protein bound) [cytosol] + 0.333448 L-lysinium(1+) [cytosol] + 3.1e-05 malonyl-CoA(5-) [cytosol] + 0.149336 L-methionine [cytosol] + 0.008253 magnesium(2+) [cytosol] + 0.000223 (6R)-5,10-methylenetetrahydrofolate(2-) [cytosol] + 0.000658 manganese(2+) [cytosol] + 7e-06 molybdate [cytosol] + 7e-06 Molybdopterin cytosine dinucleotide [cytosol] + 7e-06 Molybdopterin guanine dinucleotide [cytosol] + 0.000223 menaquinol-8 [cytosol] + 0.001345 Two linked disacharide tripeptide murein units (uncrosslinked, middle of chain) [periplasm] + 0.000605 Two disacharide linked murein units, tripeptide crosslinked tetrapeptide (A2pm->D-ala) (middle of chain) [periplasm] + 0.005381 Two linked disacharide tetrapeptide murein units (uncrosslinked, middle of chain) [periplasm] + 0.005448 Two disacharide linked murein units, tetrapeptide corsslinked tetrapeptide (A2pm->D-ala) (middle of chain) [periplasm] + 0.000673 Three disacharide linked murein units (tetrapeptide crosslinked tetrapeptide (A2pm->D-ala) & tetrapeptide corsslinked tetrapeptide (A2pm->D-ala)) (middle of chain) [periplasm] + 0.001787 NAD(1-) [cytosol] + 4.5e-05 NADH(2-) [cytosol] + 0.000112 NADP(3-) [cytosol] + 0.000335 NADPH(4-) [cytosol] + 0.012379 ammonium [cytosol] + 0.000307 nickel(2+) [cytosol] + 0.044164 1,2-dihexadecanoyl-sn-glycero-3-phosphoethanolamine zwitterion [periplasm] + 0.03435 Phosphatidylethanolamine (dihexadec-9enoyl, n-C16:1) [periplasm] + 0.017704 Phosphatidylethanolamine (dioctadec-11-enoyl, n-C18:1) [periplasm] + 0.010599 Phosphatidylglycerol (dihexadecanoyl, n-C16:0) [periplasm] + 0.008244 Phosphatidylglycerol (dihexadec-9-enoyl, n-C16:1) [periplasm] + 0.004249 Phosphatidylglycerol (dioctadec-11-enoyl, n-C18:1) [periplasm] + 0.180021 L-phenylalanine zwitterion [cytosol] + 0.000223 ferroheme b(2-) [cytosol] + 0.214798 L-proline [cytosol] + 0.03327 1,4-butanediammonium [cytosol] + 0.000223 pyridoxal 5'-phosphate(2-) [cytosol] + 0.000223 ubiquinol-8 [cytosol] + 0.000223 riboflavin [cytosol] + 0.209684 L-serine [cytosol] + 0.000223 siroheme(8-) [cytosol] + 0.004126 sulfate [cytosol] + 0.006744 spermidine(3+) [cytosol] + 9.8e-05 succinyl-CoA(5-) [cytosol] + 0.000223 (6S)-5,6,7,8-tetrahydrofolate(2-) [cytosol] + 0.000223 thiamine(1+) diphosphate(3-) [cytosol] + 0.246506 L-threonine zwitterion [cytosol] + 0.055234 L-tryptophan zwitterion [cytosol] + 0.133993 L-tyrosine [cytosol] + 5.5e-05 ditrans,polycis-undecaprenyl diphosphate(3-) [cytosol] + 0.140101 UTP(4-) [cytosol] + 0.411184 L-valine zwitterion [cytosol] + 0.000324 zinc(2+) [cytosol] => 75.3772 ADP(3-) [cytosol] + 75.3772 hydron [cytosol] + 75.3732 hydrogenphosphate [cytosol] + 0.749831 diphosphate(3-) [cytosol]